Protein export - Azospirillum sp. TSA2s
KEGG pathway azp03060
Organism: Azospirillum sp. TSA2s (Prokaryotes > Bacteria > Alphaproteobacteria > Azospirillum)
The steps and any description are KEGG's general ones. This genome's genes are matched to them by orthology.
Only part of this genome's gene assignments is listed here.
Class: Genetic Information Processing > Folding, sorting and degradation

The protein export is the active transport of proteins from the cytoplasm to the exterior of the cell, or to the periplasmic compartment in Gram-negative bacteria. The sec dependent pathway is the general protein export system that transports newly synthesized proteins into or across the cell membrane. The translocation channel is formed from a conserved trimeric membrane protein complex, called the Sec61/SecY complex. The twin-arginine translocation (Tat) pathway is another protein transport system that transports folded proteins in bacteria, archaea, and chloroplasts. Many Tat systems comprise three functionally different membrane proteins, TatA, TatB, and TatC, but TatA and TatE seem to have overlapping functions, with TatA having by far the more important role.

Genes:
* secA (E6C67_26005): preprotein translocase subunit SecA [K03070; EC 7.4.2.8]
* secB (E6C67_27665): preprotein translocase subunit SecB [K03071]
* secE (E6C67_30430): preprotein translocase subunit SecE [K03073]
* secF (E6C67_34175): preprotein translocase subunit SecF [K03074]
* secG (E6C67_33775): preprotein translocase subunit SecG [K03075]
* secY (E6C67_30595): preprotein translocase subunit SecY [K03076]
* lepB (E6C67_25415): signal peptidase I [K03100; EC 3.4.21.89]
* lepB (E6C67_35475): signal peptidase I [K03100; EC 3.4.21.89]
* lspA (E6C67_31225): signal peptidase II [K03101; EC 3.4.23.36]
* ftsY (E6C67_31595): fused signal recognition particle receptor [K03110]
* tatB (E6C67_20315): sec-independent protein translocase protein TatB [K03117]
* tatC (E6C67_20310): sec-independent protein translocase protein TatC [K03118]
* yajC (E6C67_34165): preprotein translocase subunit YajC [K03210]
* yidC (E6C67_30210): YidC/Oxa1 family membrane protein insertase [K03217]
* secD (E6C67_34170): SecD/SecF fusion protein [K12257]
